Glutathione metabolism in Brucella abortus A13334
Subsystem of Path2Models BMID000000141673, a genome-scale metabolic model of Brucella abortus A13334. It holds 11 reactions and 16 genes.
The model assigns no subsystems; reactions are grouped by the KEGG pathway of their KEGG reaction, so a group may be only a fragment of its pathway. Arrows are two-way because the pipeline did not curate directions.

1. D-glucose-6-phosphate:NADP+ 1-oxidoreductase (MNXR2456_i), EC 1.1.1.49
   H(+) + 6-O-phosphono-D-glucono-1,5-lactone + NADPH <-> NADP(+) + beta-D-glucose 6-phosphate(2-)  (intracellular)
   Genes: BAA13334_II00952

2. 6-phospho-D-gluconate:NADP+ 2-oxidoreductase (decarboxylating) (MNXR2793_i), EC 1.1.1.-, 1.1.1.44
   CO(2) + D-ribulose 5-phosphate(2-) + NADPH <-> 6-phosphonatooxy-D-gluconate + NADP(+)  (intracellular)
   Genes: BAA13334_II00386

3. Isocitrate:NADP+ oxidoreductase (decarboxylating) (MNXR31729_i), EC 1.1.1.42
   CO(2) + 2-oxoglutarate + NADPH <-> NADP(+) + isocitrate(3-)  (intracellular)
   Genes: BAA13334_I02062

4. glutathione:NADP+ oxidoreductase (MNXR2826_i), EC 1.6.4.2, 1.8.1.7
   H(+) + glutathione disulfide(2-) + NADPH <-> NADP(+) + 2 glutathione  (intracellular)
   Genes: BAA13334_I02360

5. gamma-L-glutamyl-L-cysteine:glycine ligase (ADP-forming) (MNXR2832_i), EC 6.3.2.3
   H(+) + glutathione + ADP + phosphate <-> glycine + ATP + L-gamma-glutamyl-L-cysteinate(1-)  (intracellular)
   Genes: BAA13334_I00566

6. L-glutamate:L-cysteine gamma-ligase (ADP-forming) (MNXR32879_i), EC 6.3.2.2
   H(+) + L-gamma-glutamyl-L-cysteinate(1-) + ADP + phosphate <-> ATP + L-cysteine zwitterion + L-glutamate  (intracellular)
   Genes: BAA13334_II00974

7. L-cysteinylglycine dipeptidase (MNXR718_i), EC 3.4.11.1, 3.4.11.2, 3.4.11.23, 3.4.13.-, 3.4.13.18, 3.4.13.3
   H2O + L-cysteinylglycine <-> glycine + L-cysteine zwitterion  (intracellular)
   Genes: BAA13334_I02958 or BAA13334_I00484 or BAA13334_I02862

8. R04951 (MNXR15854_i), EC 3.4.11.1, 3.4.11.2, 3.4.11.23, 3.4.13.-
   H2O + R-S-Cysteinylglycine <-> S-alkyl-L-cysteine + glycine  (intracellular)
   Genes: BAA13334_I02958 or BAA13334_I00484 or BAA13334_I02862

9. 5-oxo-L-proline amidohydrolase (ATP-hydrolysing) (MNXR33124_i), EC 3.5.2.9
   2 H2O + ATP + 5-oxo-L-prolinate <-> H(+) + ADP + L-glutamate + phosphate  (intracellular)
   Genes: BAA13334_II01112

10. RX:glutathione R-transferase (MNXR51629_i), EC 2.5.1.18
   hexyl group + R-S-Glutathione <-> glutathione + RX  (intracellular)
   Genes: BAA13334_I01586 or BAA13334_I02842 or BAA13334_I02946 or BAA13334_II00588 or BAA13334_II01780

11. L-ornithine carboxy-lyase (putrescine-forming) (MNXR3986_i), EC 4.1.1.17
   H(+) + L-ornithinium(1+) <-> putrescine + CO(2)  (intracellular)
   Genes: BAA13334_II00368